Heme synthesis in Enterococcus faecalis UAA902
Subsystem of AGORA2 Enterococcus faecalis UAA902, a genome-scale metabolic model of Enterococcus faecalis UAA902, version 2.01. It holds 7 reactions and 1 gene.

1. Ferrochelatase, Cytosol (FCLTc)
   Fe2+ + Protoporphyrin → 2 proton + Protoheme  (cytosol)

2. glutamate-1-semialdehyde aminotransferase (G1SAT), EC 5.4.3.8
   L-Glutamate 1-semialdehyde ⇌ 5-Amino-4-oxopentanoate  (cytosol)

3. Porphobilinogen Synthase (PPBNGS), EC 4.2.1.24
   2 5-Amino-4-oxopentanoate → 2 Water + proton + Porphobilinogen  (cytosol)

4. Hydroxymethylbilane Synthase (HMBS), EC 2.5.1.61, 4.3.1.8
   Water + 4 Porphobilinogen → Hydroxymethylbilane + 4 Ammonium  (cytosol)

5. Uroporphyrinogen-Iii Synthase (UPP3S), EC 4.2.1.75
   Hydroxymethylbilane → Water + Uroporphyrinogen III  (cytosol)

6. Uroporphyrinogen Decarboxylase (Uroporphyrinogen Iii) (UPPDC1), EC 4.1.1.37
   4 proton + Uroporphyrinogen III → 4 Carbon dioxide + Coproporphyrinogen III  (cytosol)

7. Coproporphyrinogen Oxidase (O2 Required) (CPPPGO), EC 1.3.3.3
   Coproporphyrinogen III + 2 proton + O2 → 2 Carbon dioxide + 2 Water + Protoporphyrinogen IX  (cytosol)
   Genes: SCG_RS09810